Glycerophospholipid metabolism in Companilactobacillus paralimentarius
Subsystem of Lactobacillus paralimentarius strain KACC 12383 (Tjmoutinho/Lactobacillus), a genome-scale metabolic model of Companilactobacillus paralimentarius. It holds 8 reactions and 7 genes.
The model file names no subsystems; reactions are grouped by the subsystem or pathway that their identifiers have in BiGG, VMH, KEGG or MetaCyc, so a group may be only a fragment of its pathway.

reaction | equation | compartment | EC | gene rule | PMID
rxn00758_c: sn-Glycero-3-phosphocholine glycerophosphohydrolase | H2O + Glycerophosphocholine -> H+ + Glycerol-3-phosphate + Choline | cytosol | 3.1.4.2, 3.1.4.46 | 83526_._5_._peg_._1812 or 83526_._5_._peg_._980 | -
rxn00616_c: sn-Glycerol-3-phosphate:(acceptor) 2-oxidoreductase | FAD + H+ + Glycerol-3-phosphate <-> Glycerone-phosphate + FADH2 | cytosol | 1.1.5.3, 1.1.99.5 | 83526_._5_._peg_._453 | -
rxn05919_c: Acyl-CoA:glycerone-phosphate O-acyltransferase | Glycerone-phosphate + Acyl-CoA <-> CoA + Acylglycerone phosphate | cytosol | 2.3.1.42 | 83526_._5_._peg_._2046 | -
rxn01073_c: sn-Glycero-3-phosphoethanolamine glycerophosphohydrolase | H2O + Glycerophosphoethanolamine <-> H+ + Glycerol-3-phosphate + Aminoethanol | cytosol | 3.1.4.2, 3.1.4.46 | 83526_._5_._peg_._1812 or 83526_._5_._peg_._980 | -
rxn00621_c: CTP:sn-glycerol-3-phosphate cytidylyltransferase | CTP + Glycerol-3-phosphate -> PPi + CDPglycerol | cytosol | 2.7.7.39 | - | -
rxn00539_c: ethanolamine ammonia-lyase (acetaldehyde-forming) | Aminoethanol <-> NH3 + Acetaldehyde | cytosol | 4.3.1.7 | 83526_._5_._peg_._1965 | -
rxn00751_c: ATP:choline phosphotransferase | ATP + Choline <-> ADP + H+ + Phosphocholine | cytosol | 2.7.1.32 | 83526_._5_._peg_._239 | -
rxn01479_c: CTP:ethanolamine-phosphate cytidylyltransferase | CTP + Phosphoethanolamine <-> PPi + CDPethanolamine | cytosol | 2.7.7.14 | 83526_._5_._peg_._1179 | -

Genes: 83526_._5_._peg_._1965, 83526_._5_._peg_._1812, 83526_._5_._peg_._980, 83526_._5_._peg_._1179, 83526_._5_._peg_._239, 83526_._5_._peg_._2046, 83526_._5_._peg_._453